# Biosynthesis of secondary metabolites - Equus caballus (horse) (part 3 of 3)
KEGG pathway ecb01110
Organism: Equus caballus (horse) (Eukaryotes > Animals > Mammals > Perissodactyla)
Projected from a reference pathway through KEGG orthologs, so not all of it need apply to this organism.

Further reactions
N6-(L-1,3-Dicarboxypropyl)-L-lysine <=> L-Lysine. N6-(L-1,3-Dicarboxypropyl)-L-lysine + NADP+ + H2O <=> L-Lysine + 2-Oxoglutarate + NADPH + H+ (R00716, EC 1.5.1.8). Catalysed by alpha-aminoadipic semialdehyde synthase: AASS.
L-2-Aminoadipate <=> L-2-Aminoadipate 6-semialdehyde. L-2-Aminoadipate 6-semialdehyde + NAD+ + H2O <=> L-2-Aminoadipate + NADH + H+ (R03102, EC 1.2.1.31). Catalysed by aldehyde dehydrogenase family 7 member A1: ALDH7A1.
L-2-Aminoadipate <=> L-2-Aminoadipate 6-semialdehyde. L-2-Aminoadipate 6-semialdehyde + NADP+ + H2O <=> L-2-Aminoadipate + NADPH + H+ (R03103, EC 1.2.1.31). Catalysed by aldehyde dehydrogenase family 7 member A1: ALDH7A1.
Cephalosporin C <=> (7R)-7-(5-Carboxy-5-oxopentanoyl)aminocephalosporinate. Cephalosporin C + H2O + Oxygen <=> (7R)-7-(5-Carboxy-5-oxopentanoyl)aminocephalosporinate + Ammonia + Hydrogen peroxide (R07400, EC 1.4.3.3). Catalysed by D-amino-acid oxidase: DAO (100059819).
S-Adenosyl-L-methionine <=> S-Adenosylmethioninamine. S-Adenosyl-L-methionine + H+ <=> S-Adenosylmethioninamine + CO2 (R00178, EC 4.1.1.50). Catalysed by S-adenosylmethionine decarboxylase: AMD1 (100072355).
L-Arginine <=> Urea + L-Ornithine. L-Arginine + H2O <=> L-Ornithine + Urea (R00551, EC 3.5.3.1). Catalysed by arginase: ARG2 (100034051), ARG1 (100073086).
L-Arginine <=> L-Citrulline. 2 L-Arginine + 4 Oxygen + 3 NADPH + 3 H+ <=> 2 Nitric oxide + 2 L-Citrulline + 3 NADP+ + 4 H2O (R00557, EC 1.14.13.39). Catalysed by nitric-oxide synthase, brain: NOS1 (100051079); nitric-oxide synthase, inducible: NOS2 (791246); nitric-oxide synthase, endothelial: NOS3 (100063339).
L-Arginine <=> Agmatine. L-Arginine <=> Agmatine + CO2 (R00566, EC 4.1.1.19). Catalysed by arginine decarboxylase: AZIN2 (100070043).
Propanoyl-CoA <=> (S)-Methylmalonyl-CoA. ATP + Propanoyl-CoA + HCO3- <=> ADP + Orthophosphate + (S)-Methylmalonyl-CoA (R01859, EC 6.4.1.3). Catalysed by propionyl-CoA carboxylase alpha subunit: PCCA (100062251); propionyl-CoA carboxylase beta subunit: PCCB (100065950).
Isocitrate <=> 2-Oxoglutarate. Isocitrate + NAD+ <=> 2-Oxoglutarate + CO2 + NADH + H+ (R00709, EC 1.1.1.41). Catalysed by isocitrate dehydrogenase (NAD+): IDH3B (100052969), IDH3G (100057896), IDH3A (100060114), 102148971.
Isocitrate <=> Oxalosuccinate. Isocitrate + NADP+ <=> Oxalosuccinate + NADPH + H+ (R01899, EC 1.1.1.42). Catalysed by isocitrate dehydrogenase: IDH1 (100066416), IDH2 (100069086).
Oxalosuccinate <=> 2-Oxoglutarate. Oxalosuccinate <=> 2-Oxoglutarate + CO2 (R00268, EC 1.1.1.42). Catalysed by isocitrate dehydrogenase: IDH1, IDH2.
(S)-Malate <=> Fumarate. (S)-Malate <=> Fumarate + H2O (R01082, EC 4.2.1.2). Catalysed by fumarate hydratase, class II: FH (100060381).
D-Glucose 1-phosphate <=> alpha-D-Glucose 6-phosphate (R00959, EC 5.4.2.2). Catalysed by phosphoglucomutase: PGM1 (100069980); phosphoglucomutase / phosphopentomutase: PGM2 (100064893).
alpha-D-Glucose 6-phosphate <=> beta-D-Glucose 6-phosphate (R02739, EC 5.3.1.9). Catalysed by glucose-6-phosphate isomerase: GPI (100057160).
beta-D-Glucose 6-phosphate <=> D-Glucono-1,5-lactone 6-phosphate. beta-D-Glucose 6-phosphate + NADP+ <=> D-Glucono-1,5-lactone 6-phosphate + NADPH + H+ (R02736, EC 1.1.1.363, 1.1.1.49). Catalysed by glucose-6-phosphate 1-dehydrogenase: G6PD (100059734); hexose-6-phosphate dehydrogenase: H6PD (100057646).
D-Glucono-1,5-lactone 6-phosphate <=> 6-Phospho-D-gluconate. D-Glucono-1,5-lactone 6-phosphate + H2O <=> 6-Phospho-D-gluconate (R02035, EC 3.1.1.31). Catalysed by 6-phosphogluconolactonase: PGLS (100070210); hexose-6-phosphate dehydrogenase: H6PD.
6-Phospho-D-gluconate <=> D-Ribulose 5-phosphate. 6-Phospho-D-gluconate + NADP+ <=> D-Ribulose 5-phosphate + CO2 + NADPH + H+ (R01528, EC 1.1.1.44). Catalysed by 6-phosphogluconate dehydrogenase: PGD (100146298).
6-Phospho-D-gluconate <=> D-Ribulose 5-phosphate. 6-Phospho-D-gluconate + NAD+ <=> D-Ribulose 5-phosphate + CO2 + NADH + H+ (R10221, EC 1.1.1.343). Catalysed by 6-phosphogluconate dehydrogenase: PGD.
beta-D-Glucose 6-phosphate <=> D-Glucono-1,5-lactone 6-phosphate. beta-D-Glucose 6-phosphate + NAD+ <=> D-Glucono-1,5-lactone 6-phosphate + NADH + H+ (R10907, EC 1.1.1.363). Catalysed by glucose-6-phosphate 1-dehydrogenase: G6PD.
alpha-D-Glucose 6-phosphate <=> beta-D-Fructose 6-phosphate (R02740, EC 5.3.1.9). Catalysed by glucose-6-phosphate isomerase: GPI.
alpha-D-Glucose 6-phosphate <=> D-Fructose 6-phosphate (R13199, EC 5.3.1.9). Catalysed by glucose-6-phosphate isomerase: GPI.
D-Glucose 1-phosphate <=> D-Glucose 6-phosphate (R08639, EC 5.4.2.2). Catalysed by phosphoglucomutase: PGM1.
D-Glucose 6-phosphate <=> D-Glucose. ATP + D-Glucose <=> ADP + D-Glucose 6-phosphate (R00299, EC 2.7.1.1, 2.7.1.2). Catalysed by hexokinase: HK2 (100009677), HK3 (100068725), HKDC1 (100072686), HK1 (100072687); glucokinase: GCK (100051836).
D-Glucono-1,5-lactone <=> D-Gluconic acid. D-Glucono-1,5-lactone + H2O <=> D-Gluconic acid (R01519, EC 3.1.1.17). Catalysed by gluconolactonase: RGN (100060684).
D-Gluconic acid <=> 6-Phospho-D-gluconate. ATP + D-Gluconic acid <=> ADP + 6-Phospho-D-gluconate (R01737, EC 2.7.1.12). Catalysed by gluconokinase: IDNK (100053331).
D-Glucose 6-phosphate <=> D-Glucose. D-Glucose 6-phosphate + H2O <=> D-Glucose + Orthophosphate (R00303, EC 3.1.3.9). Catalysed by glucose-6-phosphatase: G6PC1 (100052233), G6PC2 (100062750), G6PC3 (100064862).
D-Glucose 6-phosphate <=> D-Fructose 6-phosphate (R00771, EC 5.3.1.9). Catalysed by glucose-6-phosphate isomerase: GPI.
D-Glucose 6-phosphate <=> 1D-myo-Inositol 3-phosphate (R07324, EC 5.5.1.4). Catalysed by myo-inositol-1-phosphate synthase: ISYNA1 (100069557).
1D-myo-Inositol 3-phosphate <=> myo-Inositol. 1D-myo-Inositol 3-phosphate + H2O <=> myo-Inositol + Orthophosphate (R01187, EC 3.1.3.25). Catalysed by myo-inositol-1(or 4)-monophosphatase: IMPA1 (100050326), IMPA2 (100058669), 100068215.
Starch <=> D-Glucose 1-phosphate. Starch + Orthophosphate <=> Amylose + D-Glucose 1-phosphate (R02111, EC 2.4.1.1). Catalysed by glycogen phosphorylase: PYGM (100050345), PYGB (100057085), PYGL (100066726); glycogen debranching enzyme: AGL (100050695).
Starch <=> Maltose + Dextrin. Starch <=> Dextrin + Maltose (R02112, EC 3.2.1.1). Catalysed by alpha-amylase: 100049851, 100051073.
Maltodextrin <=> Maltose. Maltodextrin + H2O <=> Maltose (R11262, EC 3.2.1.1). Catalysed by alpha-amylase: 100049851, 100051073.
alpha,alpha-Trehalose <=> D-Glucose. alpha,alpha-Trehalose + H2O <=> 2 D-Glucose (R00010, EC 3.2.1.28). Catalysed by alpha,alpha-trehalase: TREH (100071276).
Succinate <=> Succinyl-CoA. GTP + Succinate + CoA <=> GDP + Orthophosphate + Succinyl-CoA (R00432, EC 6.2.1.4). Catalysed by succinyl-CoA synthetase alpha subunit: SUCLG1 (100067584); succinyl-CoA synthetase beta subunit: SUCLA2 (100050430), SUCLG2 (100063955).
Succinate <=> Succinyl-CoA. ITP + Succinate + CoA <=> IDP + Orthophosphate + Succinyl-CoA (R00727, EC 6.2.1.4). Catalysed by succinyl-CoA synthetase alpha subunit: SUCLG1; succinyl-CoA synthetase beta subunit: SUCLA2, SUCLG2.
Succinate <=> Fumarate. Quinone + Succinate <=> Hydroquinone + Fumarate (R02164, EC 1.3.5.1). Catalysed by succinate dehydrogenase (ubiquinone) flavoprotein subunit: SDHA (100034244); succinate dehydrogenase (ubiquinone) iron-sulfur subunit: SDHB (100050091); succinate dehydrogenase (ubiquinone) cytochrome b560 subunit: SDHC (100065940); succinate dehydrogenase (ubiquinone) membrane anchor subunit: SDHD (100629334).
L-Threonine <=> Glycine. L-Threonine <=> Glycine + Acetaldehyde (R00751, EC 4.1.2.48). Catalysed by threonine aldolase: THA1 (100057768).
L-Threonine <=> 2-Oxobutanoate. L-Threonine <=> 2-Oxobutanoate + Ammonia (R00996, EC 4.3.1.19). Catalysed by L-serine/L-threonine ammonia-lyase: SDSL, SDS.
Fe-coproporphyrin III <=> Coproporphyrin III. Fe-coproporphyrin III + 2 H+ <=> Coproporphyrin III + Fe2+ (R11329, EC 4.99.1.9). Catalysed by protoporphyrin/coproporphyrin ferrochelatase: FECH.
Aminofructose 6-phosphate <=> Iminoerythrose 4-phosphate. Aminofructose 6-phosphate + D-Ribose 5-phosphate <=> Iminoerythrose 4-phosphate + Sedoheptulose 7-phosphate (R06590, EC 2.2.1.1). Catalysed by transketolase: TKT, TKTL1, TKTL2.
Cadaverine <=> 5-Aminopentanal. Cadaverine + H2O + Oxygen <=> 5-Aminopentanal + Ammonia + Hydrogen peroxide (R06740, EC 1.4.3.21). Catalysed by primary-amine oxidase: LOC100065718, AOC3, AOC2.
AMP <=> ADP. ADP + H2O <=> AMP + Orthophosphate (R00122, EC 3.6.1.5). Catalysed by apyrase: ENTPD8, ENTPD3, ENTPD1.
AMP <=> ADP. ATP + AMP <=> 2 ADP (R00127, EC 2.7.4.3). Catalysed by adenylate kinase: AK5 (100053274), AK7 (100054566), AK2 (100055706), 100065586, AK8 (100066634), AK4 (100069665), AK1 (100070413); adenylate kinase: AK6 (102149609); adenylate/nucleoside-diphosphate kinase: AK9.
AMP <=> IMP. AMP + H2O <=> IMP + Ammonia (R00181, EC 3.5.4.6). Catalysed by AMP deaminase: AMPD3 (100055812), AMPD2 (100061723), AMPD1 (100065374).
IMP <=> 1-(5'-Phosphoribosyl)-5-formamido-4-imidazolecarboxamide. IMP + H2O <=> 1-(5'-Phosphoribosyl)-5-formamido-4-imidazolecarboxamide (R01127, EC 3.5.4.10). Catalysed by phosphoribosylaminoimidazolecarboxamide formyltransferase / IMP cyclohydrolase: ATIC (100054298).
IMP <=> Xanthosine 5'-phosphate. IMP + NAD+ + H2O <=> Xanthosine 5'-phosphate + NADH + H+ (R01130, EC 1.1.1.205). Catalysed by IMP dehydrogenase: IMPDH2 (100063255), IMPDH1 (100071737).
Xanthosine 5'-phosphate <=> Xanthine. Xanthosine 5'-phosphate + Diphosphate <=> Xanthine + 5-Phospho-alpha-D-ribose 1-diphosphate (R02142, EC 2.4.2.8). Catalysed by hypoxanthine phosphoribosyltransferase: HPRT1 (100034149).
Xanthosine 5'-phosphate <=> Xanthosine. Xanthosine 5'-phosphate + H2O <=> Xanthosine + Orthophosphate (R02719, EC 3.1.3.5). Catalysed by 5'-nucleotidase: NT5M (100052684), NT5C1A (100054191), NT5C1B (100056590), NT5C (100059988), NT5DC4 (100064938), NT5C2 (100069793); 5'-nucleotidase: NT5E (100070458), 111775308.
Xanthosine <=> Xanthine. Xanthosine + Orthophosphate <=> Xanthine + alpha-D-Ribose 1-phosphate (R02297, EC 2.4.2.1). Catalysed by purine-nucleoside phosphorylase: 100058685, 100058767, 100072592, 100072612.
AMP <=> ADP. Nucleoside triphosphate + AMP <=> NDP + ADP (R00333, EC 2.7.4.10). Catalysed by nucleoside-triphosphate--adenylate kinase: AK3 (100059240).
L-Asparagine <=> L-Aspartate. L-Asparagine + H2O <=> L-Aspartate + Ammonia (R00485, EC 3.5.1.1). Catalysed by L-asparaginase / beta-aspartyl-peptidase: ASRGL1 (100146450), ASRGL1 (100146576).
Sulfate <=> Adenylyl sulfate. ATP + Sulfate <=> Diphosphate + Adenylyl sulfate (R00529, EC 2.7.7.4). Catalysed by 3'-phosphoadenosine 5'-phosphosulfate synthase: PAPSS2 (100071740), PAPSS1 (100072985).
L-Asparagine <=> L-Aspartate. ATP + L-Aspartate + L-Glutamine + H2O <=> AMP + Diphosphate + L-Asparagine + L-Glutamate (R00578, EC 6.3.5.4). Catalysed by asparagine synthase (glutamine-hydrolysing): ASNS (100063632).
N-Acetylornithine <=> L-Ornithine. N-Acetylornithine + H2O <=> Acetate + L-Ornithine (R00669, EC 3.5.1.14). Catalysed by aminoacylase: ACY1 (100060631).
(S)-Lactate <=> Pyruvate. (S)-Lactate + NAD+ <=> Pyruvate + NADH + H+ (R00703, EC 1.1.1.27). Catalysed by L-lactate dehydrogenase: LDHB (100033997), LDHA (100057016), LDHC (100057054), 102148791, 102150999.
Ethanol <=> Acetaldehyde. Ethanol + NADP+ <=> Acetaldehyde + NADPH + H+ (R00746, EC 1.1.1.2). Catalysed by alcohol dehydrogenase (NADP+): AKR1A1 (100052360).
Ethanol <=> Acetaldehyde. Ethanol + NAD+ <=> Acetaldehyde + NADH + H+ (R00754, EC 1.1.1.1). Catalysed by S-(hydroxymethyl)glutathione dehydrogenase / alcohol dehydrogenase: ADH5 (111772846); alcohol dehydrogenase 1/7: ADH1S (100034175), ADH1E (100034242); alcohol dehydrogenase 6: 111772843, 111772844.
5-Phosphoribosylamine <=> 5-Phospho-alpha-D-ribose 1-diphosphate. 5-Phosphoribosylamine + Diphosphate + L-Glutamate <=> L-Glutamine + 5-Phospho-alpha-D-ribose 1-diphosphate + H2O (R01072, EC 2.4.2.14). Catalysed by amidophosphoribosyltransferase: PPAT (100053805).
L-Leucine <=> 4-Methyl-2-oxopentanoate. L-Leucine + 2-Oxoglutarate <=> 4-Methyl-2-oxopentanoate + L-Glutamate (R01090, EC 2.6.1.42). Catalysed by branched-chain amino acid aminotransferase: BCAT2, BCAT1.
Butanoyl-CoA <=> Crotonoyl-CoA. Butanoyl-CoA + FAD <=> FADH2 + Crotonoyl-CoA (R01175, EC 1.3.3.6, 1.3.8.1, 1.3.8.7). Catalysed by acyl-CoA oxidase: ACOX1, ACOX3; butyryl-CoA dehydrogenase: ACADS (100147113); acyl-CoA dehydrogenase: ACADM (100067343); short-chain 2-methylacyl-CoA dehydrogenase: ACADSB (100057998).
alpha-D-Glucose <=> beta-D-Glucose (R01602, EC 5.1.3.3). Catalysed by aldose 1-epimerase: GALM (100054079).
beta-D-Glucose <=> beta-D-Glucose 6-phosphate. ATP + beta-D-Glucose <=> ADP + beta-D-Glucose 6-phosphate (R01600, EC 2.7.1.1, 2.7.1.2). Catalysed by hexokinase: HK2, HK3, HKDC1, HK1; glucokinase: GCK.
beta-D-Glucose <=> beta-D-Glucose 6-phosphate. beta-D-Glucose + ADP <=> beta-D-Glucose 6-phosphate + AMP (R09086, EC 2.7.1.147). Catalysed by ADP-dependent glucokinase: ADPGK (100052166).
alpha-D-Glucose <=> alpha-D-Glucose 6-phosphate. ATP + alpha-D-Glucose <=> ADP + alpha-D-Glucose 6-phosphate (R01786, EC 2.7.1.1, 2.7.1.2). Catalysed by hexokinase: HK2, HK3, HKDC1, HK1; glucokinase: GCK.
(S)-3-Hydroxybutanoyl-CoA <=> Acetoacetyl-CoA. (S)-3-Hydroxybutanoyl-CoA + NAD+ <=> Acetoacetyl-CoA + NADH + H+ (R01975, EC 1.1.1.35). Catalysed by 3-hydroxyacyl-CoA dehydrogenase: HADH (100072956); enoyl-CoA hydratase / 3-hydroxyacyl-CoA dehydrogenase / 3,2-trans-enoyl-CoA isomerase: EHHADH (100067714).
2-Hexaprenyl-3-methyl-5-hydroxy-6-methoxy-1,4-benzoquinone <=> Ubiquinone-6. 2-Hexaprenyl-3-methyl-5-hydroxy-6-methoxy-1,4-benzoquinone + S-Adenosyl-L-methionine <=> Ubiquinone-6 + S-Adenosyl-L-homocysteine (R02175, EC 2.1.1.64). Catalysed by polyprenyldihydroxybenzoate methyltransferase / 3-demethylubiquinol 3-O-methyltransferase: COQ3.
Bilirubin <=> Bilirubin beta-diglucuronide. 2 UDP-glucuronate + Bilirubin <=> 2 UDP + Bilirubin beta-diglucuronide (R02389, EC 2.4.1.17). Catalysed by glucuronosyltransferase: 100065342, 100066329, 100066359, 100066444, 100066472, 100066501, 100067994, 100068026, 100068041, UGT2A2 (100068176), 100146977, 111772894, 111773863, 111773864.
Bilirubin beta-diglucuronide <=> D-Urobilinogen. Bilirubin beta-diglucuronide + 2 H2O + 3 Reduced acceptor <=> D-Urobilinogen + 2 D-Glucuronate + 3 Acceptor (R04979, EC 3.2.1.31). Catalysed by beta-glucuronidase: GUSB (100037416).
Bilirubin <=> Biliverdin. Bilirubin + NAD+ <=> Biliverdin + NADH + H+ (R02391, EC 1.3.1.24). Catalysed by biliverdin reductase: BLVRA (100064761); biliverdin reductase / flavin reductase: BLVRB (100068145).
Bilirubin <=> Biliverdin. Bilirubin + NADP+ <=> Biliverdin + NADPH + H+ (R02393, EC 1.3.1.24). Catalysed by biliverdin reductase: BLVRA; biliverdin reductase / flavin reductase: BLVRB.
Prunasin <=> Mandelonitrile. Prunasin + H2O <=> Mandelonitrile + D-Glucose (R02558, EC 3.2.1.21). Catalysed by beta-glucosidase: GBA3.
Long-chain acyl-CoA <=> Long-chain fatty acid. Long-chain acyl-CoA + H2O <=> Long-chain fatty acid + CoA (R09450, EC 3.1.2.2). Catalysed by acyl-coenzyme A thioesterase 1/2/4: ACOT4 (100050302), 100055927, 100147142, 106782520; acyl-coenzyme A thioesterase THEM4: THEM4 (100055681); acyl-coenzyme A thioesterase 7: ACOT7 (100059575); acyl-coenzyme A thioesterase THEM5: THEM5 (100060159), 102147639.
Long-chain acyl-CoA <=> Long-chain alcohol. Long-chain acyl-CoA + 2 NADPH + 2 H+ <=> Long-chain alcohol + 2 NADP+ + CoA (R10104, EC 1.2.1.84). Catalysed by alcohol-forming fatty acyl-CoA reductase: FAR2 (100069466), FAR1 (100071555).
Prunasin <=> Amygdalin. Prunasin + D-Glucose <=> Amygdalin + H2O (R02985, EC 3.2.1.21). Catalysed by beta-glucosidase: GBA3.
(S)-3-Hydroxybutanoyl-CoA <=> Crotonoyl-CoA. (S)-3-Hydroxybutanoyl-CoA <=> Crotonoyl-CoA + H2O (R03026, EC 4.2.1.17). Catalysed by enoyl-CoA hydratase: ECHS1 (100066748); enoyl-CoA hydratase / 3-hydroxyacyl-CoA dehydrogenase / 3,2-trans-enoyl-CoA isomerase: EHHADH; enoyl-CoA hydratase / long-chain 3-hydroxyacyl-CoA dehydrogenase: HADHA (100071381).
(S)-2-Methylbutanoyl-CoA <=> 2-Methylbut-2-enoyl-CoA. (S)-2-Methylbutanoyl-CoA + Acceptor <=> 2-Methylbut-2-enoyl-CoA + Reduced acceptor (R03172, EC 1.3.8.1, 1.3.8.5, 1.3.8.7). Catalysed by butyryl-CoA dehydrogenase: ACADS; acyl-CoA dehydrogenase: ACADM; short-chain 2-methylacyl-CoA dehydrogenase: ACADSB.
Links (S)-2-Methylbutanoyl-CoA and CoA. (S)-2-Methylbutanoyl-CoA + Enzyme N6-(dihydrolipoyl)lysine <=> CoA + [Dihydrolipoyllysine-residue (2-methylpropanoyl)transferase] S-(2-methylbutanoyl)dihydrolipoyllysine (R03174, EC 2.3.1.168). Catalysed by 2-oxoisovalerate dehydrogenase E2 component (dihydrolipoyl transacylase): DBT (100050317).
Lathosterol <=> 5alpha-Cholest-8-en-3beta-ol (R03353, EC 5.3.3.5). Catalysed by cholestenol Delta-isomerase: EBP.
Calcidiol <=> Vitamin D3. Calcidiol + [Oxidized NADPH---hemoprotein reductase] + H2O <=> Vitamin D3 + [Reduced NADPH---hemoprotein reductase] + Oxygen (R03611, EC 1.14.14.24). Catalysed by vitamin D 25-hydroxylase: CYP2R1 (100146381).
5-Phosphoribosylamine <=> 5'-Phosphoribosylglycinamide. ATP + 5-Phosphoribosylamine + Glycine <=> ADP + Orthophosphate + 5'-Phosphoribosylglycinamide (R04144, EC 6.3.4.13). Catalysed by phosphoribosylamine--glycine ligase / phosphoribosylglycinamide formyltransferase / phosphoribosylformylglycinamidine cyclo-ligase: GART (100052316).
5'-Phosphoribosylglycinamide <=> 5'-Phosphoribosyl-N-formylglycinamide. 10-Formyltetrahydrofolate + 5'-Phosphoribosylglycinamide <=> Tetrahydrofolate + 5'-Phosphoribosyl-N-formylglycinamide (R04325, EC 2.1.2.2). Catalysed by phosphoribosylamine--glycine ligase / phosphoribosylglycinamide formyltransferase / phosphoribosylformylglycinamidine cyclo-ligase: GART.
5'-Phosphoribosyl-N-formylglycinamide <=> 2-(Formamido)-N1-(5'-phosphoribosyl)acetamidine. ATP + 5'-Phosphoribosyl-N-formylglycinamide + L-Glutamine + H2O <=> ADP + Orthophosphate + 2-(Formamido)-N1-(5'-phosphoribosyl)acetamidine + L-Glutamate (R04463, EC 6.3.5.3). Catalysed by phosphoribosylformylglycinamidine synthase: PFAS (100062488).
2-(Formamido)-N1-(5'-phosphoribosyl)acetamidine <=> Aminoimidazole ribotide. ATP + 2-(Formamido)-N1-(5'-phosphoribosyl)acetamidine <=> ADP + Orthophosphate + Aminoimidazole ribotide (R04208, EC 6.3.3.1). Catalysed by phosphoribosylamine--glycine ligase / phosphoribosylglycinamide formyltransferase / phosphoribosylformylglycinamidine cyclo-ligase: GART.
1-(5-Phospho-D-ribosyl)-5-amino-4-imidazolecarboxylate <=> Aminoimidazole ribotide. 1-(5-Phospho-D-ribosyl)-5-amino-4-imidazolecarboxylate <=> Aminoimidazole ribotide + CO2 (R04209, EC 4.1.1.21). Catalysed by phosphoribosylaminoimidazole carboxylase / phosphoribosylaminoimidazole-succinocarboxamide synthase: PAICS (100058501).
1-(5-Phospho-D-ribosyl)-5-amino-4-imidazolecarboxylate <=> 1-(5'-Phosphoribosyl)-5-amino-4-(N-succinocarboxamide)-imidazole. ATP + 1-(5-Phospho-D-ribosyl)-5-amino-4-imidazolecarboxylate + L-Aspartate <=> ADP + Orthophosphate + 1-(5'-Phosphoribosyl)-5-amino-4-(N-succinocarboxamide)-imidazole (R04591, EC 6.3.2.6). Catalysed by phosphoribosylaminoimidazole carboxylase / phosphoribosylaminoimidazole-succinocarboxamide synthase: PAICS.
1-(5'-Phosphoribosyl)-5-amino-4-(N-succinocarboxamide)-imidazole <=> 1-(5'-Phosphoribosyl)-5-amino-4-imidazolecarboxamide. 1-(5'-Phosphoribosyl)-5-amino-4-(N-succinocarboxamide)-imidazole <=> Fumarate + 1-(5'-Phosphoribosyl)-5-amino-4-imidazolecarboxamide (R04559, EC 4.3.2.2). Catalysed by adenylosuccinate lyase: ADSL (100070427).
1-(5'-Phosphoribosyl)-5-amino-4-imidazolecarboxamide <=> 1-(5'-Phosphoribosyl)-5-formamido-4-imidazolecarboxamide. 10-Formyltetrahydrofolate + 1-(5'-Phosphoribosyl)-5-amino-4-imidazolecarboxamide <=> Tetrahydrofolate + 1-(5'-Phosphoribosyl)-5-formamido-4-imidazolecarboxamide (R04560, EC 2.1.2.3). Catalysed by phosphoribosylaminoimidazolecarboxamide formyltransferase / IMP cyclohydrolase: ATIC.
(2S,3S)-3-Hydroxy-2-methylbutanoyl-CoA <=> 2-Methylacetoacetyl-CoA. (2S,3S)-3-Hydroxy-2-methylbutanoyl-CoA + NAD+ <=> 2-Methylacetoacetyl-CoA + NADH + H+ (R04203, EC 1.1.1.178, 1.1.1.35). Catalysed by 3-hydroxyacyl-CoA dehydrogenase: HADH; enoyl-CoA hydratase / 3-hydroxyacyl-CoA dehydrogenase / 3,2-trans-enoyl-CoA isomerase: EHHADH; 3-hydroxyacyl-CoA dehydrogenase / 3-hydroxy-2-methylbutyryl-CoA dehydrogenase: HSD17B10 (100060335).
(2S,3S)-3-Hydroxy-2-methylbutanoyl-CoA <=> 2-Methylbut-2-enoyl-CoA. (2S,3S)-3-Hydroxy-2-methylbutanoyl-CoA <=> 2-Methylbut-2-enoyl-CoA + H2O (R04204, EC 4.2.1.17). Catalysed by enoyl-CoA hydratase: ECHS1; enoyl-CoA hydratase / 3-hydroxyacyl-CoA dehydrogenase / 3,2-trans-enoyl-CoA isomerase: EHHADH; enoyl-CoA hydratase / long-chain 3-hydroxyacyl-CoA dehydrogenase: HADHA.
Lathosterol <=> 7-Dehydrocholesterol. Lathosterol + 2 Ferrocytochrome b5 + Oxygen + 2 H+ <=> 7-Dehydrocholesterol + 2 Ferricytochrome b5 + 2 H2O (R07215, EC 1.14.19.20). Catalysed by Delta7-sterol 5-desaturase: SC5D.
1,7-Dimethylxanthine <=> Caffeine. Caffeine + NADPH + Oxygen + H+ <=> 1,7-Dimethylxanthine + NADP+ + Formaldehyde + H2O (R07939, EC 1.14.14.1). Catalysed by cytochrome P450 family 1 subfamily A2: CYP1A2 (100062244).
1,7-Dimethylxanthine <=> 5-Acetylamino-6-formylamino-3-methyluracil (R07940, EC 2.3.1.5). Catalysed by arylamine N-acetyltransferase: 100049837.
1,7-Dimethylxanthine <=> 1,7-Dimethyluric acid. 1,7-Dimethylxanthine + Oxygen + H2O <=> 1,7-Dimethyluric acid + Hydrogen peroxide (R07977, EC 1.17.3.2). Catalysed by xanthine dehydrogenase/oxidase: XDH (100054601), LOC100054641 (100054641), LOC100054688 (100054688).
alpha-D-Glucose <=> alpha-D-Glucose 6-phosphate. alpha-D-Glucose + ADP <=> alpha-D-Glucose 6-phosphate + AMP (R09085, EC 2.7.1.147). Catalysed by ADP-dependent glucokinase: ADPGK.
Very-long-chain (3R)-3-hydroxyacyl-CoA <=> Very-long-chain 3-oxoacyl-CoA. Very-long-chain (3R)-3-hydroxyacyl-CoA + NADP+ <=> Very-long-chain 3-oxoacyl-CoA + NADPH + H+ (R10826, EC 1.1.1.330). Catalysed by 17beta-estradiol 17-dehydrogenase / very-long-chain 3-oxoacyl-CoA reductase: HSD17B12 (100050075), 100070719.
Very-long-chain (3R)-3-hydroxyacyl-CoA <=> Very-long-chain trans-2,3-dehydroacyl-CoA. Very-long-chain (3R)-3-hydroxyacyl-CoA <=> Very-long-chain trans-2,3-dehydroacyl-CoA + H2O (R10827, EC 4.2.1.134). Catalysed by very-long-chain (3R)-3-hydroxyacyl-CoA dehydratase: HACD3 (100053192), HACD4 (100064435), HACD1 (100068422), HACD2 (100070489).
Very-long-chain trans-2,3-dehydroacyl-CoA <=> Very-long-chain acyl-CoA. Very-long-chain acyl-CoA + NADP+ <=> Very-long-chain trans-2,3-dehydroacyl-CoA + NADPH + H+ (R10828, EC 1.3.1.93). Catalysed by very-long-chain enoyl-CoA reductase: TECR (100065024).
UDP-glucose <=> D-Glucose 1-phosphate. UDP-glucose + H2O <=> UMP + D-Glucose 1-phosphate (R00287, EC 3.6.1.9). Catalysed by ectonucleotide pyrophosphatase/phosphodiesterase family member 1/3: ENPP3 (100067583), LOC100073089 (100073089), ENPP1 (100073097).
UDP-glucose <=> D-Glucose 1-phosphate. UTP + D-Glucose 1-phosphate <=> Diphosphate + UDP-glucose (R00289, EC 2.7.7.9). Catalysed by UTP--glucose-1-phosphate uridylyltransferase: UGP2 (100051543).
UDP-glucose <=> Amylose. UDP-glucose + Amylose <=> UDP + Amylose (R00292, EC 2.4.1.11). Catalysed by glycogen synthase: GYS1 (100054723), GYS2 (100064264); glycogenin: GYG1 (100058811), GYG2 (100064536).
D-Fructose <=> D-Fructose 6-phosphate. ATP + D-Fructose <=> ADP + D-Fructose 6-phosphate (R00760, EC 2.7.1.1). Catalysed by hexokinase: HK2, HK3, HKDC1, HK1.
Sucrose <=> D-Fructose. Sucrose + H2O <=> D-Fructose + D-Glucose (R00801, EC 3.2.1.10, 3.2.1.20, 3.2.1.48). Catalysed by sucrase-isomaltase: SI (100063242); maltase-glucoamylase: MGAM (100064486), MGAM2 (100065270); lysosomal alpha-glucosidase: GAA (100056675); neutral alpha-glucosidase C: GANC (100070973).
(S)-3-Methyl-2-oxopentanoic acid + Enzyme N6-(lipoyl)lysine <=> [Dihydrolipoyllysine-residue (2-methylpropanoyl)transferase] S-(2-methylbutanoyl)dihydrolipoyllysine + CO2 (R04225, EC 1.2.4.4). Catalysed by 2-oxoisovalerate dehydrogenase E1 component subunit alpha: BCKDHA (100068678); 2-oxoisovalerate dehydrogenase E1 component subunit beta: BCKDHB (100065300).
Episterol + 2 Ferrocytochrome b5 + Oxygen + 2 H+ <=> 5,7,24(28)-Ergostatrienol + 2 Ferricytochrome b5 + 2 H2O (R07505). Catalysed by Delta7-sterol 5-desaturase: SC5D.
Enzyme N6-(dihydrolipoyl)lysine + NAD+ <=> Enzyme N6-(lipoyl)lysine + NADH + H+ (R07618, EC 1.8.1.4). Catalysed by dihydrolipoyl dehydrogenase: DLD.

Other genes on the map
PDHX (100059260): dihydrolipoamide dehydrogenase-binding protein of pyruvate dehydrogenase complex [K13997]
BPNT2 (100067414): inositol monophosphatase 3 [K15759; EC 3.1.3.7]

Modules complete in this genome
C10-C20 isoprenoid biosynthesis, non-plant eukaryotes (M00367)
C5 isoprenoid biosynthesis, mevalonate pathway (M00095)
Heme biosynthesis, animals and fungi, glycine => heme (M00868)
